Path2Models BMID000000142482: Valine, leucine and isoleucine degradation
Organism: Escherichia coli (strain UM146)
19 reactions and 20 genes.
The model assigns no subsystems; reactions are grouped by the KEGG pathway of their KEGG reaction, so a group may be only a fragment of its pathway. Arrows are two-way because the pipeline did not curate directions.

- CoA + acetoacetyl-CoA(4-) <=> 2 acetyl-CoA(4-) in the intracellular. Acetyl-CoA:acetyl-CoA C-acetyltransferase (EC 2.3.1.16, 2.3.1.9), encoded by UM146_02205 or UM146_05680. KEGG R00238.
- CoA + 2-methylacetoacetyl-CoA(4-) <=> acetyl-CoA(4-) + propionyl-CoA(4-) in the intracellular. acetyl-CoA:propanoyl-CoA 2-C-acetyltransferase (EC 2.3.1.16, 2.3.1.9), encoded by UM146_05105. KEGG R00927.
- H2O + 3-methylbut-2-enoyl-CoA <=> 3-hydroxyisovaleryl-CoA in the intracellular. 3-Hydroxyisopentyl-CoA hydro-lyase (EC 4.2.1.17), encoded by UM146_05110 or UM146_19485. KEGG R04137.
- H2O + 2-methylbut-2-enoyl-CoA <=> (2S,3S)-3-hydroxy-2-methylbutanoyl-CoA(4-) in the intracellular. (2S,3S)-3-Hydroxy-2-methylbutanoyl-CoA hydro-liase (EC 4.2.1.17), encoded by UM146_05110 or UM146_19485. KEGG R04204.
- H(+) + NADH(2-) + 2-methylacetoacetyl-CoA(4-) <=> (2S,3S)-3-hydroxy-2-methylbutanoyl-CoA(4-) + NAD(+) in the intracellular. (2S,3S)-3-hydroxy-2-methylbutanoyl-CoA:NAD+ oxidoreductase (EC 1.1.1.178, 1.1.1.35), encoded by UM146_05110 or UM146_19485. KEGG R04203.
- H(+) + NADH(2-) + Enzyme N6-(lipoyl)lysine <=> dihydrolipoylprotein + NAD(+) in the intracellular. enzyme N6-(dihydrolipoyl)lysine:NAD+ oxidoreductase (EC 1.8.1.4), encoded by UM146_20425 or UM146_23385 or UM146_13990 or UM146_13995 or UM146_20415 or UM146_20420 or UM146_23375 or UM146_23380. KEGG R07618.
- dihydrolipoylprotein + 2-methylbutanoyl-CoA <=> CoA + [Dihydrolipoyllysine-residue (2-methylpropanoyl)transferase] S-(2-methylbutanoyl)dihydrolipoyllysine in the intracellular. (S)-2-methylbutanoyl-CoA:enzyme N6-(dihydrolipoyl)lysine S-(2-methylbutanoyl)transferase (EC 2.3.1.168), encoded by UM146_20425 or UM146_23385. KEGG R03174.
- H(+) + [Dihydrolipoyllysine-residue (2-methylpropanoyl)transferase] S-(2-methylbutanoyl)dihydrolipoyllysine + Thiamine diphosphate <=> 2-Methyl-1-hydroxybutyl-TPP + Enzyme N6-(lipoyl)lysine in the intracellular. R07604 (EC 1.2.4.4), encoded by UM146_20425 or UM146_23385. KEGG R07604.
- 2 H(+) + (S)-3-methyl-2-oxovalerate + Thiamine diphosphate <=> CO(2) + 2-Methyl-1-hydroxybutyl-TPP in the intracellular. R07603 (EC 1.2.4.4), encoded by UM146_20425 or UM146_23385. KEGG R07603.
- 3-hydroxy-2-isobutyrate + NAD(+) <=> H(+) + NADH(2-) + (S)-methylmalonate semialdehyde in the intracellular. 3-Hydroxy-2-methylpropanoate:NAD+ oxidoreductase (EC 1.1.1.31, 1.1.1.35), encoded by UM146_05110 or UM146_19485 or MetaCyc_GI9Z_4466_MONOMER. KEGG R05066.
- 2-oxoglutarate + (S)-3-aminoisobutyric acid zwitterion <=> L-glutamate + (S)-methylmalonate semialdehyde in the intracellular. L-3-amino-isobutanoate:2-oxoglutarate aminotransferase (EC 2.6.1.22), encoded by UM146_03280. KEGG R04188.
- 3-methyl-2-oxobutanoate + L-glutamate <=> L-valine zwitterion + 2-oxoglutarate in the intracellular. L-Valine:2-oxoglutarate aminotransferase (EC 2.6.1.42, 2.6.1.6), encoded by UM146_18995 or UM146_05365 or UM146_18030 or MetaCyc_GI9Z_3791_MONOMER. KEGG R01214.
- 2-oxoglutarate + L-isoleucine zwitterion <=> (S)-3-methyl-2-oxovalerate + L-glutamate in the intracellular. L-Isoleucine:2-oxoglutarate aminotransferase (EC 2.6.1.42, 2.6.1.67), encoded by UM146_18995 or MetaCyc_GI9Z_3791_MONOMER. KEGG R02199.
- H2O + L-isoleucine zwitterion + dioxygen <=> NH4(+) + hydrogen peroxide + (S)-3-methyl-2-oxovalerate in the intracellular. L-Isoleucine:oxygen oxidoreductase (deaminating) (EC 1.4.3.2), encoded by UM146_18995. KEGG R02197.
- H(+) + NADH(2-) + NH4(+) + 4-methyl-2-oxopentanoate <=> L-leucine zwitterion + H2O + NAD(+) in the intracellular. L-leucine:NAD+ oxidoreductase (deaminating) (EC 1.4.1.9), encoded by UM146_18995. KEGG R01088.
- 4-methyl-2-oxopentanoate + L-glutamate <=> L-leucine zwitterion + 2-oxoglutarate in the intracellular. L-Leucine:2-oxoglutarate aminotransferase (EC 2.6.1.42, 2.6.1.6, 2.6.1.67), encoded by UM146_18995 or MetaCyc_GI9Z_3791_MONOMER. KEGG R01090.
- H(+) + NADH(2-) + NH4(+) + 3-methyl-2-oxobutanoate <=> L-valine zwitterion + H2O + NAD(+) in the intracellular. L-Valine:NAD+ oxidoreductase(deaminating) (EC 1.4.1.23, 1.4.1.9), encoded by UM146_05365 or UM146_18030 or UM146_18995. KEGG R01434.
- succinyl-CoA(5-) <=> (R)-methylmalonyl-CoA(5-) in the intracellular. (R)-Methylmalonyl-CoA CoA-carbonylmutase (EC 5.4.99.2), encoded by UM146_01945. KEGG R00833.
- H2O + methacrylyl-CoA <=> (S)-3-hydroxyisobutyryl-CoA in the intracellular. (S)-3-Hydroxyisobutyryl-CoA hydro-lyase (EC 4.2.1.17), encoded by UM146_05110 or UM146_19485. KEGG R04224.

Genes: UM146_20425, UM146_23385, UM146_13990, UM146_13995, UM146_20415, UM146_20420, UM146_23375, UM146_23380, UM146_02205, UM146_05680, UM146_05110, UM146_19485, UM146_18995, UM146_05365, UM146_18030, MetaCyc_GI9Z_3791_MONOMER, UM146_05105, MetaCyc_GI9Z_4466_MONOMER, UM146_01945, UM146_03280